# De Novo Triacylglycerol Biosynthesis TG(16:1(9Z)/18:3(9Z,12Z,15Z)/20:1(11Z)) (SMP0089623, PW090643)

Organism: Rattus norvegicus
Category: Metabolic

## Summary
A triglyceride (TG, triacylglycerol, TAG, or triacylglyceride) is an ester derived from glycerol and three fatty acids. Triglycerides are the main constituents of body fat in humans and other animals, as well as vegetable fat. They are also present in the blood to enable the bidirectional transference of adipose fat and blood glucose from the liver, and are a major component of human skin oils (Wikipedia). De novo biosynthesis of triglycerides is also known as the phosphatidic acid pathway, and it is mainly associated with the liver and adipose tissue. All membrane-localized enzymes are coloured dark green in the image. First, dihydroxyacetone phosphate (or glycerone phosphate) from glycolysis is used by the cytosolic enzyme glycerol-3-phosphate dehydrogenase [NAD(+)] to synthesize sn-glycerol 3-phosphate. Second, the mitochondrial outer membrane enzyme glycerol-3-phosphate acyltransferase esterifies an acyl-group to the sn-1 position of sn-glycerol 3-phosphate to form 1-acyl-sn-glycerol 3-phosphate (lysophosphatidic acid or LPA). The next three steps are localized to the endoplasmic reticulum membrane. The enzyme 1-acyl-sn-glycerol-3-phosphate acyltransferase converts LPA into phosphatidic acid (1,2-diacyl-sn-glycerol 3-phosphate) by esterifying an acyl-group to the sn-2 position of the glycerol backbone. Next, magnesium-dependent phosphatidate phosphatase catalyzes the conversion of phosphatidic acid into diacylglycerol. Last, the enzyme diacylglycerol O-acyltransferase synthesizes triacylglycerol from diacylglycerol and a fatty acyl-CoA.

## Reactions and transport
1. NADH + Dihydroxyacetone phosphate + Hydrogen Ion => NAD + Glycerol 3-phosphate; enzyme: Glycerol-3-phosphate dehydrogenase [NAD(+)], cytoplasmic (Gpd1l)
2. Palmitoleyl-CoA + Glycerol 3-phosphate => Coenzyme A + LPA(16:1(9Z)/0:0); enzyme: Glycerol-3-phosphate acyltransferase 2, mitochondrial (Gpat2)
3. Transport: LPA(16:1(9Z)/0:0) [Mitochondrial Outer Membrane] => LPA(16:1(9Z)/0:0) [Endoplasmic Reticulum Membrane]
4. LPA(16:1(9Z)/0:0) + alpha-Linolenoyl-CoA => Coenzyme A + PA(16:1(9Z)/18:3(9Z,12Z,15Z)); enzyme: 1-acylglycerol-3-phosphate O-acyltransferase 1
5. Water + PA(16:1(9Z)/18:3(9Z,12Z,15Z)) => DG(16:1(9Z)/18:3(9Z,12Z,15Z)/0:0) + Phosphate; enzyme: Lipin 2
6. DG(16:1(9Z)/18:3(9Z,12Z,15Z)/0:0) + Gondoyl-CoA => Coenzyme A + TG(16:1(9Z)/18:3(9Z,12Z,15Z)/20:1(11Z)); enzyme: Diacylglycerol O-acyltransferase (Dgat1)

## Linked pathways
Glycolysis via Dihydroxyacetone phosphate

## Proteins
Glycerol-3-phosphate dehydrogenase [NAD(+)] (Gpd1l, D3ZAP9); Glycerol-3-phosphate acyltransferase 2, mitochondrial (Gpat2, D3ZI76); 1-acylglycerol-3-phosphate O-acyltransferase 1; Lipin 2; Diacylglycerol O-acyltransferase 1 (Dgat1, Q9ERM3)

## Metabolites
Coenzyme A; DG(16:1(9Z)/18:3(9Z,12Z,15Z)/0:0); Dihydroxyacetone phosphate; Glycerol 3-phosphate; Gondoyl-CoA; Hydrogen Ion; LPA(16:1(9Z)/0:0); NAD; NADH; PA(16:1(9Z)/18:3(9Z,12Z,15Z)); Palmitoleyl-CoA; Phosphate; TG(16:1(9Z)/18:3(9Z,12Z,15Z)/20:1(11Z)); Water; alpha-Linolenoyl-CoA